blankName (saracardoso/Metabolic_Models), a genome-scale metabolic model of Homo sapiens: subsystems with one or two reactions

Fatty acid desaturation (odd-chain)
1. MAR02288, EC 1.14.19.1
   H+ + heptadecanoyl-CoA + NADPH + O2 => (10Z)-heptadecenoyl-CoA + 2 H2O + NADP+  (cytosol)
   Genes: SCD or SCD5
2. MAR02289, EC 1.14.19.1
   H+ + heptadecanoyl-CoA + NADPH + O2 => 9-heptadecenoyl-CoA + 2 H2O + NADP+  (cytosol)
   Genes: SCD or SCD5

Lipoic acid metabolism
1. MAR06397, EC 1.8.1.4
   H+ + lipoic acid + NADH <=> dihydrolipoate + NAD+  (cytosol)
   Genes: DLD

Beta oxidation of odd-chain fatty acids (peroxisomal)
1. MAR03056
   10 CoA + 10 H2O + 10 NAD+ + 10 O2 + tricosanoyl-CoA => 10 acetyl-CoA + 10 H+ + 10 H2O2 + 10 NADH + propanoyl-CoA  (peroxisome)
   Evidence: PMID 16756494 Closed in the default model.

Urea cycle
1. Carbon-Dioxide:Ammonia Ligase (ADP-Forming, Carbamate-Phosphorylating), EC 6.3.4.16
   2 ATP + CO2 + H2O + NH4+ => 2 ADP + carbamoyl-phosphate + 3 H+ + Pi  (mitochondria)
   Genes: CPS1
   Evidence: PMID 15897806, 175068, 2893372, 3886433, 4347313, 7248316 Closed in the default model.
2. RE0691C
   4-aminobutanal <=> 1-pyrroline + H2O  (cytosol)
   Evidence: PMID 10047787, 7040832

Vitamin C metabolism
1. RE2898C, EC 1.1.1.188
   monodehydroascorbate => dehydroascorbic acid + H+  (cytosol)
   Evidence: PMID 11160563

Vitamin B2 metabolism
1. FAD Diphosphatase
   FAD + H2O => AMP + 2 H+ + FMN  (extracellular)
   Genes: ENPP1

CoA catabolism
1. Lysosomal Acid Phosphorylase (CoA)
   H2O + CoA => Pi + dephospho-CoA  (extracellular) Closed in the default model.

Hippurate metabolism
1. Benzoyl Coenzyme A Formation
   ATP + CoA + benzoate => AMP + PPi + Benzoyl Coenzyme A  (mitochondria)
   Evidence: PMID 20849615, 23342949 Closed in the default model.
2. Hippurate (Benzoylglycinate) Formation
   glycine + Benzoyl Coenzyme A => CoA + H+ + hippurate  (mitochondria)
   Evidence: PMID 20849615, 23342949 Closed in the default model.